# Glycerophospholipid metabolism - Helicobacter pylori oki828
KEGG pathway hpyh00564
Organism: Helicobacter pylori oki828 (Prokaryotes > Bacteria > Campylobacterota > Helicobacter)
Genes are placed on KEGG's reference pathway by orthology. The organism may not use every step.
Class: Metabolism > Lipid metabolism

## Phosphatidylethanolamine (PE) biosynthesis, PA => PS => PE (module M00093, complete in this genome)
Step 1: Phosphatidate => CDP-diacylglycerol. CTP + Phosphatidate <=> Diphosphate + CDP-diacylglycerol (R01799, EC 2.7.7.41). Catalysed by phosphatidate cytidylyltransferase: HPOKI828_01160.
Step 2: CDP-diacylglycerol => Phosphatidylserine. CDP-diacylglycerol + L-Serine <=> CMP + Phosphatidylserine (R01800, EC 2.7.8.8). Catalysed by CDP-diacylglycerol---serine O-phosphatidyltransferase: HPOKI828_01975.
Step 3: Phosphatidylserine => Phosphatidylethanolamine. Phosphatidylserine <=> Phosphatidylethanolamine + CO2 (R02055, EC 4.1.1.65). Catalysed by phosphatidylserine decarboxylase: HPOKI828_06875.

## Further reactions
  1,2-Diacyl-sn-glycerol => Phosphatidate. ATP + 1,2-Diacyl-sn-glycerol <=> ADP + Phosphatidate (R02240, EC 2.7.1.107). Catalysed by diacylglycerol kinase (ATP): HPOKI828_03555.
  sn-Glycerol 3-phosphate <=> Glycerone phosphate. sn-Glycerol 3-phosphate + NAD+ <=> Glycerone phosphate + NADH + H+ (R00842, EC 1.1.1.94). Catalysed by glycerol-3-phosphate dehydrogenase (NAD(P)+): HPOKI828_04885.
  1-Acyl-sn-glycerol 3-phosphate => Phosphatidate. Phosphatidate + CoA <=> 1-Acyl-sn-glycerol 3-phosphate + Acyl-CoA (R02241, EC 2.3.1.51). Catalysed by 1-acyl-sn-glycerol-3-phosphate acyltransferase: HPOKI828_06835.
  sn-Glycerol 3-phosphate <=> Glycerone phosphate. sn-Glycerol 3-phosphate + NADP+ <=> Glycerone phosphate + NADPH + H+ (R00844, EC 1.1.1.94). Catalysed by glycerol-3-phosphate dehydrogenase (NAD(P)+): HPOKI828_04885.
  sn-Glycerol 3-phosphate => 1-Acyl-sn-glycerol 3-phosphate. Acyl phosphate + sn-Glycerol 3-phosphate <=> 1-Acyl-sn-glycerol 3-phosphate + Orthophosphate (R12241, EC 2.3.1.275). Catalysed by acyl phosphate:glycerol-3-phosphate acyltransferase: HPOKI828_07570.
  CDP-diacylglycerol => Phosphatidate. CDP-diacylglycerol + H2O <=> CMP + Phosphatidate (R01797, EC 3.6.1.26). Catalysed by CDP-diacylglycerol pyrophosphatase: HPOKI828_04430.
  CDP-diacylglycerol => Phosphatidylglycerophosphate. CDP-diacylglycerol + sn-Glycerol 3-phosphate <=> CMP + Phosphatidylglycerophosphate (R01801, EC 2.7.8.5). Catalysed by CDP-diacylglycerol---glycerol-3-phosphate 3-phosphatidyltransferase: HPOKI828_02250.
  Phosphatidylglycerophosphate => Phosphatidylglycerol. Phosphatidylglycerophosphate + H2O <=> Phosphatidylglycerol + Orthophosphate (R02029, EC 3.1.3.27). Catalysed by phosphatidylglycerophosphatase A: HPOKI828_03725.

## Modules complete in this genome
  Phosphatidylethanolamine (PE) biosynthesis, PA => PS => PE (M00093)
